Miscellaneous in Streptococcus mutans ST6
Subsystem of AGORA2 Streptococcus mutans ST6, a genome-scale metabolic model of Streptococcus mutans ST6, version 2.01. It holds 7 reactions and 11 genes.

1. D-Glyceraldehyde 3-phosphate phosphatase (GLYALDPP)
   L-arginine + Glyceraldehyde 3-phosphate ⇌ H+ + L-N2-(2-Carboxyethyl)arginine + phosphate  (cytosol)
   Genes: WP_002273074.1 or WP_002262980.1 or SMU85_RS08445 or SMU85_RS08230

2. Carboxylic Acid Dissociation (H2CO3D), EC 4.2.1.1
   CO2 + H2O ⇌ H+ + Bicarbonate  (cytosol)
   Genes: (WP_002297478.1 or SMU85_RS08975 or SMU85_RS02380) or WP_002262519.1

3. S-Adenosyl-L-Methionine:tRNA Guanine N7-Methyltransferase; (HMR_9520), EC 2.1.1.33
   tRNA-Containing-N7-Methylguanine + S-Adenosyl-L-homocysteine + H+ ⇌ tRNA-Guanine + S-Adenosyl-L-methionine  (cytosol)
   Genes: WP_002298277.1

4. alcohol:NAD+ oxidoreductase (OHNADOR)
   2-Hydroxymethylnaphthalene + NAD+ ⇌ 2-Naphthaldehyde + H+ + NADH  (cytosol)
   Genes: SMU85_RS06535 or SMU85_RS04640

5. alcohol:NAD+ oxidoreductase (OHOR)
   1-Hydroxymethylnaphthalene + NAD+ ⇌ 1-Naphthaldehyde + H+ + NADH  (cytosol)
   Genes: SMU85_RS06535 or SMU85_RS04640

6. primary_alcohol:NAD+ oxidoreductase (POHNADOR)
   Primary alcohol + NAD+ ⇌ Aldehyde + H+ + NADH  (cytosol)
   Genes: SMU85_RS06535 or SMU85_RS04640

7. Secondary_alcohol:NAD+ oxidoreductase (SOHOR)
   Secondary alcohol + NAD+ ⇌ H+ + Ketone + NADH  (cytosol)
   Genes: SMU85_RS04640 or SMU85_RS06535

Genes: WP_002273074.1, WP_002262980.1, SMU85_RS08445, SMU85_RS08230, WP_002297478.1, SMU85_RS08975, SMU85_RS02380, WP_002262519.1, WP_002298277.1, SMU85_RS06535, SMU85_RS04640